Pathway: Biosynthesis of amino acids - Cognatishimia activa
KEGG pathway cact01230
Organism: Cognatishimia activa (Prokaryotes > Bacteria > Alphaproteobacteria > Cognatishimia)
Genes are placed on KEGG's reference pathway by orthology. The organism may not use every step.
Only part of this genome's gene assignments is listed here.
Class: Pathway map

Lysine biosynthesis, succinyl-DAP pathway, aspartate => lysine (module M00016, complete in this genome):
Step 1: L-Aspartate => 4-Phospho-L-aspartate. ATP + L-Aspartate <=> ADP + 4-Phospho-L-aspartate (R00480, EC 2.7.2.4). Catalysed by aspartate kinase: HZ995_15950.
Step 2: 4-Phospho-L-aspartate => L-Aspartate 4-semialdehyde. L-Aspartate 4-semialdehyde + Orthophosphate + NADP+ <=> 4-Phospho-L-aspartate + NADPH + H+ (R02291, EC 1.2.1.11). Catalysed by aspartate-semialdehyde dehydrogenase: HZ995_08465.
Step 3: L-Aspartate 4-semialdehyde => (2S,4S)-4-Hydroxy-2,3,4,5-tetrahydrodipicolinate. L-Aspartate 4-semialdehyde + Pyruvate <=> (2S,4S)-4-Hydroxy-2,3,4,5-tetrahydrodipicolinate + H2O (R10147, EC 4.3.3.7). Catalysed by 4-hydroxy-tetrahydrodipicolinate synthase: HZ995_07660, HZ995_08880.
Step 4: (2S,4S)-4-Hydroxy-2,3,4,5-tetrahydrodipicolinate => 2,3,4,5-Tetrahydrodipicolinate. 2,3,4,5-Tetrahydrodipicolinate + NAD+ + H2O <=> (2S,4S)-4-Hydroxy-2,3,4,5-tetrahydrodipicolinate + NADH + H+ (R04198, EC 1.17.1.8). Catalysed by 4-hydroxy-tetrahydrodipicolinate reductase: HZ995_07490. Alternatively: 2,3,4,5-Tetrahydrodipicolinate + NADP+ + H2O <=> (2S,4S)-4-Hydroxy-2,3,4,5-tetrahydrodipicolinate + NADPH + H+ (R04199, EC 1.17.1.8). Catalysed by 4-hydroxy-tetrahydrodipicolinate reductase: HZ995_07490.
Step 5: 2,3,4,5-Tetrahydrodipicolinate => N-Succinyl-2-L-amino-6-oxoheptanedioate. Succinyl-CoA + 2,3,4,5-Tetrahydrodipicolinate + H2O <=> CoA + N-Succinyl-2-L-amino-6-oxoheptanedioate (R04365, EC 2.3.1.117). Catalysed by 2,3,4,5-tetrahydropyridine-2,6-dicarboxylate N-succinyltransferase: dapD (HZ995_08040).
Step 6: N-Succinyl-2-L-amino-6-oxoheptanedioate => N-Succinyl-LL-2,6-diaminoheptanedioate. N-Succinyl-LL-2,6-diaminoheptanedioate + 2-Oxoglutarate <=> N-Succinyl-2-L-amino-6-oxoheptanedioate + L-Glutamate (R04475, EC 2.6.1.17). Catalysed by acetylornithine/N-succinyldiaminopimelate aminotransferase: HZ995_10380.
Step 7: N-Succinyl-LL-2,6-diaminoheptanedioate => LL-2,6-Diaminoheptanedioate. N-Succinyl-LL-2,6-diaminoheptanedioate + H2O <=> Succinate + LL-2,6-Diaminoheptanedioate (R02734, EC 3.5.1.18). Catalysed by succinyl-diaminopimelate desuccinylase: dapE (HZ995_08055).
Step 8: LL-2,6-Diaminoheptanedioate <=> meso-2,6-Diaminoheptanedioate (R02735, EC 5.1.1.7). Catalysed by diaminopimelate epimerase: HZ995_07940.
Step 9: meso-2,6-Diaminoheptanedioate => L-Lysine. meso-2,6-Diaminoheptanedioate <=> L-Lysine + CO2 (R00451, EC 4.1.1.20). Catalysed by diaminopimelate decarboxylase: lysA (HZ995_03730).

Valine/isoleucine biosynthesis, pyruvate => valine / 2-oxobutanoate => isoleucine (module M00019, complete in this genome):
Step 1: Pyruvate => (S)-2-Acetolactate. (S)-2-Acetolactate + CO2 <=> 2 Pyruvate (R00226, EC 2.2.1.6). Catalysed by acetolactate synthase I/III small subunit: ilvN (HZ995_14415).
Step 2: (S)-2-Acetolactate <=> 3-Hydroxy-3-methyl-2-oxobutanoic acid (R05071, EC 1.1.1.86). Catalysed by ketol-acid reductoisomerase: ilvC (HZ995_02465).
Step 3: 3-Hydroxy-3-methyl-2-oxobutanoic acid => (R)-2,3-Dihydroxy-3-methylbutanoate. (R)-2,3-Dihydroxy-3-methylbutanoate + NADP+ <=> 3-Hydroxy-3-methyl-2-oxobutanoic acid + NADPH + H+ (R04440, EC 1.1.1.86). Catalysed by ketol-acid reductoisomerase: ilvC.
Alternative to steps 2-3: (S)-2-Acetolactate => (R)-2,3-Dihydroxy-3-methylbutanoate. (R)-2,3-Dihydroxy-3-methylbutanoate + NADP+ <=> (S)-2-Acetolactate + NADPH + H+ (R04439, EC 1.1.1.86). Catalysed by ketol-acid reductoisomerase: ilvC.
Step 4: (R)-2,3-Dihydroxy-3-methylbutanoate => 3-Methyl-2-oxobutanoic acid. (R)-2,3-Dihydroxy-3-methylbutanoate <=> 3-Methyl-2-oxobutanoic acid + H2O (R04441, EC 4.2.1.9). Catalysed by dihydroxy-acid dehydratase: ilvD (HZ995_10175).
Step 5: 3-Methyl-2-oxobutanoic acid <=> L-Valine. Reaction R01214.
Step 6: New starting compound: 2-Oxobutanoate => (S)-2-Aceto-2-hydroxybutanoate. Pyruvate + 2-Oxobutanoate <=> (S)-2-Aceto-2-hydroxybutanoate + CO2 (R08648, EC 2.2.1.6). Catalysed by acetolactate synthase I/III small subunit: ilvN.
Step 7: (S)-2-Aceto-2-hydroxybutanoate <=> (R)-3-Hydroxy-3-methyl-2-oxopentanoate (R05069, EC 1.1.1.86). Catalysed by ketol-acid reductoisomerase: ilvC.
Step 8: (R)-3-Hydroxy-3-methyl-2-oxopentanoate => (R)-2,3-Dihydroxy-3-methylpentanoate. (R)-2,3-Dihydroxy-3-methylpentanoate + NADP+ <=> (R)-3-Hydroxy-3-methyl-2-oxopentanoate + NADPH + H+ (R05068, EC 1.1.1.86). Catalysed by ketol-acid reductoisomerase: ilvC.
Step 9: (R)-2,3-Dihydroxy-3-methylpentanoate => (S)-3-Methyl-2-oxopentanoic acid. (R)-2,3-Dihydroxy-3-methylpentanoate <=> (S)-3-Methyl-2-oxopentanoic acid + H2O (R05070, EC 4.2.1.9). Catalysed by dihydroxy-acid dehydratase: ilvD.
Step 10: (S)-3-Methyl-2-oxopentanoic acid <=> L-Isoleucine. Reaction R02199.

Shikimate pathway, phosphoenolpyruvate + erythrose-4P => chorismate (module M00022, complete in this genome):
Step 1: Phosphoenolpyruvate + D-Erythrose 4-phosphate => 2-Dehydro-3-deoxy-D-arabino-heptonate 7-phosphate. Reaction R01826.
Step 2: 2-Dehydro-3-deoxy-D-arabino-heptonate 7-phosphate => 3-Dehydroquinate. 2-Dehydro-3-deoxy-D-arabino-heptonate 7-phosphate <=> 3-Dehydroquinate + Orthophosphate (R03083, EC 4.2.3.4). Catalysed by 3-dehydroquinate synthase: HZ995_15345.
Step 3: 3-Dehydroquinate => 3-Dehydroshikimate. 3-Dehydroquinate <=> 3-Dehydroshikimate + H2O (R03084, EC 4.2.1.10). Catalysed by 3-dehydroquinate dehydratase II: aroQ (HZ995_14360).
Step 4: 3-Dehydroshikimate => Shikimate. Reaction R02413.
Step 5: Shikimate => Shikimate 3-phosphate. Reaction R02412.
Step 6: Shikimate 3-phosphate => 5-O-(1-Carboxyvinyl)-3-phosphoshikimate. Phosphoenolpyruvate + Shikimate 3-phosphate <=> Orthophosphate + 5-O-(1-Carboxyvinyl)-3-phosphoshikimate (R03460, EC 2.5.1.19). Catalysed by 3-phosphoshikimate 1-carboxyvinyltransferase: aroA (HZ995_10970).
Step 7: 5-O-(1-Carboxyvinyl)-3-phosphoshikimate => Chorismate. 5-O-(1-Carboxyvinyl)-3-phosphoshikimate <=> Chorismate + Orthophosphate (R01714, EC 4.2.3.5). Catalysed by chorismate synthase: aroC (HZ995_05630).

Ornithine biosynthesis, glutamate => ornithine (module M00028, complete in this genome):
Step 1: L-Glutamate => N-Acetyl-L-glutamate. Acetyl-CoA + L-Glutamate <=> CoA + N-Acetyl-L-glutamate (R00259, EC 2.3.1.1). Catalysed by glutamate N-acetyltransferase / amino-acid N-acetyltransferase: argJ (HZ995_05935).
Step 2: N-Acetyl-L-glutamate => N-Acetyl-L-glutamate 5-phosphate. ATP + N-Acetyl-L-glutamate <=> ADP + N-Acetyl-L-glutamate 5-phosphate (R02649, EC 2.7.2.8). Catalysed by acetylglutamate kinase: argB (HZ995_09580).
Step 3: N-Acetyl-L-glutamate 5-phosphate => N-Acetyl-L-glutamate 5-semialdehyde. Reaction R03443.
Step 4: N-Acetyl-L-glutamate 5-semialdehyde => N-Acetylornithine. N-Acetylornithine + 2-Oxoglutarate <=> N-Acetyl-L-glutamate 5-semialdehyde + L-Glutamate (R02283, EC 2.6.1.11). Catalysed by acetylornithine/N-succinyldiaminopimelate aminotransferase: HZ995_10380.
Step 5: N-Acetylornithine => L-Ornithine. N-Acetylornithine + L-Glutamate <=> L-Ornithine + N-Acetyl-L-glutamate (R02282, EC 2.3.1.35). Catalysed by glutamate N-acetyltransferase / amino-acid N-acetyltransferase: argJ.

Glycolysis, core module involving three-carbon compounds (module M00002, complete in this genome):
Step 1: Glycerone phosphate <=> D-Glyceraldehyde 3-phosphate. D-Glyceraldehyde 3-phosphate <=> Glycerone phosphate (R01015, EC 5.3.1.1). Catalysed by triosephosphate isomerase (TIM): HZ995_13645.
Step 2: D-Glyceraldehyde 3-phosphate <=> 3-Phospho-D-glyceroyl phosphate. Reaction R01061 or R01063.
Step 3: 3-Phospho-D-glyceroyl phosphate <=> 3-Phospho-D-glycerate. Reaction R01512.
Step 4: 3-Phospho-D-glycerate <=> 2-Phospho-D-glycerate. 2-Phospho-D-glycerate <=> 3-Phospho-D-glycerate (R01518, EC 5.4.2.12). Catalysed by 2,3-bisphosphoglycerate-independent phosphoglycerate mutase: HZ995_08130.
Step 5: 2-Phospho-D-glycerate <=> Phosphoenolpyruvate. 2-Phospho-D-glycerate <=> Phosphoenolpyruvate + H2O (R00658, EC 4.2.1.11). Catalysed by enolase 1/2/3: eno (HZ995_13880).
Step 6: Phosphoenolpyruvate => Pyruvate. ATP + Pyruvate <=> ADP + Phosphoenolpyruvate (R00200, EC 2.7.1.40). Catalysed by pyruvate kinase: pyk (HZ995_04340).

Pentose phosphate pathway, non-oxidative phase, fructose-6P => ribose-5P (module M00007, complete in this genome):
Step 1: D-Fructose 6-phosphate + D-Glyceraldehyde 3-phosphate <=> D-Erythrose 4-phosphate + D-Xylulose 5-phosphate (R01067, EC 2.2.1.1). Catalysed by transketolase: tkt (HZ995_13210).
Step 2: D-Erythrose 4-phosphate + D-Fructose 6-phosphate <=> Sedoheptulose 7-phosphate + D-Glyceraldehyde 3-phosphate. Sedoheptulose 7-phosphate + D-Glyceraldehyde 3-phosphate <=> D-Erythrose 4-phosphate + D-Fructose 6-phosphate (R08575, EC 2.2.1.2). Catalysed by transaldolase: fsa (HZ995_10710).
Step 3: Sedoheptulose 7-phosphate + D-Glyceraldehyde 3-phosphate <=> D-Ribose 5-phosphate + D-Xylulose 5-phosphate (R01641, EC 2.2.1.1). Catalysed by transketolase: tkt.
Step 4: D-Xylulose 5-phosphate <=> D-Ribulose 5-phosphate. Reaction R01529.
Step 5: D-Ribulose 5-phosphate <=> D-Ribose 5-phosphate. D-Ribose 5-phosphate <=> D-Ribulose 5-phosphate (R01056, EC 5.3.1.6). Catalysed by ribose 5-phosphate isomerase A: rpiA (HZ995_02740); ribose 5-phosphate isomerase B: rpiB (HZ995_05970).

Tryptophan biosynthesis, chorismate => tryptophan (module M00023, complete in this genome):
Step 1: Chorismate => Anthranilate. Reaction R00985 or R00986.
Step 2: Anthranilate => N-(5-Phospho-D-ribosyl)anthranilate. N-(5-Phospho-D-ribosyl)anthranilate + Diphosphate <=> Anthranilate + 5-Phospho-alpha-D-ribose 1-diphosphate (R01073, EC 2.4.2.18). Catalysed by anthranilate phosphoribosyltransferase: trpD (HZ995_13360).
Step 3: N-(5-Phospho-D-ribosyl)anthranilate => 1-(2-Carboxyphenylamino)-1-deoxy-D-ribulose 5-phosphate. Reaction R03509.
Step 4: 1-(2-Carboxyphenylamino)-1-deoxy-D-ribulose 5-phosphate => Indoleglycerol phosphate. 1-(2-Carboxyphenylamino)-1-deoxy-D-ribulose 5-phosphate <=> Indoleglycerol phosphate + CO2 + H2O (R03508, EC 4.1.1.48). Catalysed by indole-3-glycerol phosphate synthase: trpC (HZ995_13350).
Step 5: Indoleglycerol phosphate => L-Tryptophan. L-Serine + Indoleglycerol phosphate <=> L-Tryptophan + D-Glyceraldehyde 3-phosphate + H2O (R02722, EC 4.2.1.20). Catalysed by tryptophan synthase beta chain: trpB (HZ995_11025).

Cysteine biosynthesis, serine => cysteine (module M00021, complete in this genome):
Step 1: L-Serine => O-Acetyl-L-serine. L-Serine + Acetyl-CoA <=> O-Acetyl-L-serine + CoA (R00586, EC 2.3.1.30). Catalysed by serine O-acetyltransferase: cysE (HZ995_13040).
Step 2: O-Acetyl-L-serine + Hydrogen sulfide => L-Cysteine. O-Acetyl-L-serine + Hydrogen sulfide <=> L-Cysteine + Acetate (R00897, EC 2.5.1.47). Catalysed by cysteine synthase: HZ995_14270.

Citrate cycle, first carbon oxidation, oxaloacetate => 2-oxoglutarate (module M00010, complete in this genome):
Step 1: Oxaloacetate + Acetyl-CoA => Citrate. Citrate + CoA <=> Acetyl-CoA + H2O + Oxaloacetate (R00351, EC 2.3.3.1). Catalysed by citrate synthase: gltA (HZ995_13320).
Step 2: Citrate => Isocitrate. Citrate <=> cis-Aconitate + H2O (R01325, EC 4.2.1.3). Catalysed by aconitate hydratase 2 / 2-methylisocitrate dehydratase: HZ995_11570. Then: Isocitrate <=> cis-Aconitate + H2O (R01900, EC 4.2.1.3). Catalysed by aconitate hydratase 2 / 2-methylisocitrate dehydratase: HZ995_11570. Alternatively: Citrate <=> Isocitrate (R01324, EC 4.2.1.3). Catalysed by aconitate hydratase 2 / 2-methylisocitrate dehydratase: HZ995_11570.
Step 3: Isocitrate => 2-Oxoglutarate. Reaction R01899 then R00268 or R00267 or R00709.

Threonine biosynthesis, aspartate => homoserine => threonine (module M00018, partly present):
Step 1: L-Aspartate => 4-Phospho-L-aspartate. Reaction R00480 (HZ995_15950), as in step 1 of module M00016.
Step 2: 4-Phospho-L-aspartate => L-Aspartate 4-semialdehyde. Reaction R02291 (HZ995_08465), as in step 2 of module M00016.
Step 3: L-Aspartate 4-semialdehyde => L-Homoserine. L-Homoserine + NAD+ <=> L-Aspartate 4-semialdehyde + NADH + H+ (R01773, EC 1.1.1.3). Catalysed by homoserine dehydrogenase: HZ995_01020. Alternatively: L-Homoserine + NADP+ <=> L-Aspartate 4-semialdehyde + NADPH + H+ (R01775, EC 1.1.1.3). Catalysed by homoserine dehydrogenase: HZ995_01020.
Step 4: L-Homoserine => O-Phospho-L-homoserine. Reaction R01771.
Step 5: O-Phospho-L-homoserine => L-Threonine. Reaction R01466.

Urea cycle (module M00029, partly present):
Step 1: Ammonia => Carbamoyl phosphate. Reaction R00149.
Step 2: Carbamoyl phosphate + L-Ornithine => L-Citrulline. Carbamoyl phosphate + L-Ornithine <=> Orthophosphate + L-Citrulline (R01398, EC 2.1.3.3). Catalysed by ornithine carbamoyltransferase: argF (HZ995_10385).
Step 3: L-Citrulline + L-Aspartate => N-(L-Arginino)succinate. Reaction R01954.
Step 4: N-(L-Arginino)succinate => L-Arginine + Fumarate. N-(L-Arginino)succinate <=> Fumarate + L-Arginine (R01086, EC 4.3.2.1). Catalysed by argininosuccinate lyase: argH (HZ995_03745).
Step 5: L-Arginine => L-Ornithine + Urea. L-Arginine + H2O <=> L-Ornithine + Urea (R00551, EC 3.5.3.1). Catalysed by arginase: rocF (HZ995_15420).

Isoleucine biosynthesis, pyruvate => 2-oxobutanoate (module M00535, partly present):
Step 1: Pyruvate => (R)-2-Methylmalate. Reaction R07399.
Step 2: (R)-2-Methylmalate => 2-Methylmaleate. (R)-2-Methylmalate <=> 2-Methylmaleate + H2O (R03896, EC 4.2.1.35). Catalysed by 3-isopropylmalate/(R)-2-methylmalate dehydratase large subunit: leuC (HZ995_05155); 3-isopropylmalate/(R)-2-methylmalate dehydratase small subunit: leuD (HZ995_05160).
Step 3: 2-Methylmaleate => D-erythro-3-Methylmalate. 2-Methylmaleate + H2O <=> D-erythro-3-Methylmalate (R03898, EC 4.2.1.35). Catalysed by 3-isopropylmalate/(R)-2-methylmalate dehydratase large subunit: leuC; 3-isopropylmalate/(R)-2-methylmalate dehydratase small subunit: leuD.
Step 4: D-erythro-3-Methylmalate => 2-Oxobutanoate. 2-Oxobutanoate + CO2 + NADH + H+ <=> D-erythro-3-Methylmalate + NAD+ (R00994, EC 1.1.1.85). Catalysed by 3-isopropylmalate dehydrogenase: HZ995_04505, leuB (HZ995_05170).

Further reactions:
O-Phospho-L-serine => L-Serine. O-Phospho-L-serine + H2O <=> L-Serine + Orthophosphate (R00582, EC 3.1.3.3). Catalysed by phosphoserine phosphatase: serB (HZ995_07070).
Chorismate <=> Prephenate (R01715, EC 5.4.99.5). Catalysed by chorismate mutase: HZ995_08550.
Phenylpyruvate => L-Phenylalanine. L-Phenylalanine + 2-Oxoglutarate <=> Phenylpyruvate + L-Glutamate (R00694, EC 2.6.1.1). Catalysed by aspartate aminotransferase: HZ995_00715.
3-(4-Hydroxyphenyl)pyruvate => L-Tyrosine. L-Tyrosine + 2-Oxoglutarate <=> 3-(4-Hydroxyphenyl)pyruvate + L-Glutamate (R00734, EC 2.6.1.1). Catalysed by aspartate aminotransferase: HZ995_00715.
Phosphoribosyl-AMP => 5-(5-Phospho-D-ribosylaminoformimino)-1-(5-phosphoribosyl)-imidazole-4-carboxamide. Phosphoribosyl-AMP + H2O <=> 5-(5-Phospho-D-ribosylaminoformimino)-1-(5-phosphoribosyl)-imidazole-4-carboxamide (R04037, EC 3.5.4.19). Catalysed by phosphoribosyl-AMP cyclohydrolase: hisI (HZ995_15205).
5-(5-Phospho-D-ribosylaminoformimino)-1-(5-phosphoribosyl)-imidazole-4-carboxamide <=> N-(5'-Phospho-D-1'-ribulosylformimino)-5-amino-1-(5''-phospho-D-ribosyl)-4-imidazolecarboxamide (R04640, EC 5.3.1.16). Catalysed by phosphoribosylformimino-5-aminoimidazole carboxamide ribotide isomerase: hisA (HZ995_10575).
N-(5'-Phospho-D-1'-ribulosylformimino)-5-amino-1-(5''-phospho-D-ribosyl)-4-imidazolecarboxamide => D-erythro-1-(Imidazol-4-yl)glycerol 3-phosphate. N-(5'-Phospho-D-1'-ribulosylformimino)-5-amino-1-(5''-phospho-D-ribosyl)-4-imidazolecarboxamide + L-Glutamine <=> D-erythro-1-(Imidazol-4-yl)glycerol 3-phosphate + 1-(5'-Phosphoribosyl)-5-amino-4-imidazolecarboxamide + L-Glutamate (R04558, EC 4.3.2.10). Catalysed by imidazole glycerol-phosphate synthase subunit HisF: hisF (HZ995_10565); imidazole glycerol-phosphate synthase subunit HisH: hisH (HZ995_10585).
D-erythro-1-(Imidazol-4-yl)glycerol 3-phosphate => 3-(Imidazol-4-yl)-2-oxopropyl phosphate. D-erythro-1-(Imidazol-4-yl)glycerol 3-phosphate <=> 3-(Imidazol-4-yl)-2-oxopropyl phosphate + H2O (R03457, EC 4.2.1.19). Catalysed by imidazoleglycerol-phosphate dehydratase: hisB (HZ995_10600).
N6-(L-1,3-Dicarboxypropyl)-L-lysine => L-Lysine. N6-(L-1,3-Dicarboxypropyl)-L-lysine + NAD+ + H2O <=> L-Lysine + 2-Oxoglutarate + NADH + H+ (R00715, EC 1.5.1.7). Catalysed by saccharopine dehydrogenase (NAD+, L-lysine forming): HZ995_08090.
alpha-Isopropylmalate => (2R,3S)-3-Isopropylmalate. (2R,3S)-3-Isopropylmalate <=> alpha-Isopropylmalate (R10170, EC 4.2.1.33). Catalysed by 3-isopropylmalate/(R)-2-methylmalate dehydratase large subunit: leuC; 3-isopropylmalate/(R)-2-methylmalate dehydratase small subunit: leuD.
(2R,3S)-3-Isopropylmalate => 4-Methyl-2-oxopentanoate. (2R,3S)-3-Isopropylmalate + NAD+ <=> 4-Methyl-2-oxopentanoate + CO2 + NADH + H+ (R10052, EC 1.1.1.85). Catalysed by 3-isopropylmalate dehydrogenase: HZ995_04505, leuB.
L-Aspartate <=> Oxaloacetate. L-Aspartate + 2-Oxoglutarate <=> Oxaloacetate + L-Glutamate (R00355, EC 2.6.1.1). Catalysed by aspartate aminotransferase: HZ995_00715.
L-Glutamate => L-Glutamine. ATP + L-Glutamate + Ammonia <=> ADP + Orthophosphate + L-Glutamine (R00253, EC 6.3.1.2). Catalysed by glutamine synthetase: HZ995_05355.
L-Glutamine => L-Glutamate. 2 L-Glutamate + NADP+ <=> L-Glutamine + 2-Oxoglutarate + NADPH + H+ (R00114, EC 1.4.1.13). Catalysed by glutamate synthase (NADPH) large chain: gltB (HZ995_05450); glutamate synthase (NADPH) small chain: HZ995_05445.
O-Phospho-L-serine => L-Cysteine. O-Phospho-L-serine + Hydrogen sulfide <=> L-Cysteine + Orthophosphate (R07274, EC 2.5.1.47). Catalysed by cysteine synthase: HZ995_14270.
L-Phenylalanine => L-Tyrosine. Tetrahydrobiopterin + L-Phenylalanine + Oxygen <=> Dihydrobiopterin + L-Tyrosine + H2O (R01795, EC 1.14.16.1). Catalysed by phenylalanine-4-hydroxylase: phhA (HZ995_11085).
L-Histidinol => L-Histidine. L-Histidinol + 2 NAD+ + H2O <=> L-Histidine + 2 NADH + 2 H+ (R01158, EC 1.1.1.23). Catalysed by histidinol dehydrogenase: hisD (HZ995_09925).

Modules complete in this genome:
Valine/isoleucine biosynthesis, pyruvate => valine / 2-oxobutanoate => isoleucine (M00019)
Cysteine biosynthesis, serine => cysteine (M00021)
Shikimate pathway, phosphoenolpyruvate + erythrose-4P => chorismate (M00022)
Tryptophan biosynthesis, chorismate => tryptophan (M00023)
Ornithine biosynthesis, glutamate => ornithine (M00028)
Citrate cycle, first carbon oxidation, oxaloacetate => 2-oxoglutarate (M00010)
Glycolysis, core module involving three-carbon compounds (M00002)
Pentose phosphate pathway, non-oxidative phase, fructose-6P => ribose-5P (M00007)
Lysine biosynthesis, succinyl-DAP pathway, aspartate => lysine (M00016)
Isoleucine biosynthesis, threonine => 2-oxobutanoate => isoleucine (M00570)
Leucine biosynthesis, 2-oxoisovalerate => 2-oxoisocaproate (M00432)
